Reactions with no subsystem in Sphingopyxis alaskensis (strain DSM 13593 / LMG 18877 / RB2256) (part 5 of 5)
Subsystem of Path2Models BMID000000141512, a genome-scale metabolic model of Sphingopyxis alaskensis (strain DSM 13593 / LMG 18877 / RB2256). It holds 679 reactions and 474 genes.

546. MNXR22956_i, EC 4.2.1.17
   a cis-2-enoyl-CoA + H2O ⇌ a (3R)-3-hydroxyacyl-CoA  (intracellular)
   Genes: MetaCyc_GHHY_297_MONOMER or MetaCyc_GHHY_858_MONOMER or MetaCyc_GHHY_859_MONOMER or MetaCyc_GHHY_882_MONOMER or MetaCyc_GHHY_915_MONOMER or MetaCyc_GHHY_1501_MONOMER or MetaCyc_GHHY_1657_MONOMER or MetaCyc_GHHY_1834_MONOMER or MetaCyc_GHHY_3097_MONOMER or MetaCyc_GHHY_3098_MONOMER or MetaCyc_GHHY_223_MONOMER or MetaCyc_GHHY_583_MONOMER or MetaCyc_GHHY_737_MONOMER or MetaCyc_GHHY_947_MONOMER

547. MNXR61623_i, EC 2.8.3.9
   acetoacetate + butanoyl-CoA ⇌ butyrate + acetoacetyl-CoA  (intracellular)

548. MNXR64155_i, EC 2.8.3.5
   acetoacetate + succinyl-CoA ⇌ succinate(2-) + acetoacetyl-CoA  (intracellular)
   Genes: MetaCyc_GHHY_2154_MONOMER or MetaCyc_GHHY_2155_MONOMER

549. MNXR64188_i, EC 6.2.1.4
   H(+) + CoA + succinate(2-) + GTP ⇌ GDP(2-) + phosphate + succinyl-CoA  (intracellular)
   Genes: MetaCyc_GHHY_2262_MONOMER

550. MNXR63343_i, EC 2.3.1.109
   H(+) + N(2)-succinyl-L-ornithinate(1-) + CoA ⇌ L-ornithinium(1+) + succinyl-CoA  (intracellular)
   Genes: MetaCyc_GHHY_1970_MONOMER

551. MNXR61879_i, EC 2.3.1.109
   H(+) + CoA + N(2)-(3-carboxylatopropionyl)-L-arginine(1-) ⇌ L-argininium(1+) + succinyl-CoA  (intracellular)
   Genes: MetaCyc_GHHY_1970_MONOMER

552. MNXR61980_i, EC 2.3.1.46
   CoA + O-succinyl-L-homoserinate(1-) ⇌ L-homoserine zwitterion + succinyl-CoA  (intracellular)

553. MNXR62033_i, EC 5.4.99.2
   (R)-methylmalonyl-CoA ⇌ succinyl-CoA  (intracellular)
   Genes: MetaCyc_GHHY_1228_MONOMER

554. MNXR64187_i, EC 6.2.1.5
   ADP + phosphate + succinyl-CoA ⇌ CoA + succinate(2-) + ATP  (intracellular)
   Genes: MetaCyc_GHHY_2262_MONOMER or MetaCyc_GHHY_176_MONOMER

555. MNXR55552_i, EC 2.7.6.5
   H(+) + guanosine 3',5'-bis(diphosphate) + AMP ⇌ ATP + GDP(2-)  (intracellular)
   Genes: MetaCyc_GHHY_2711_MONOMER

556. Itaconate:CoA ligase (GDP-forming), EC 6.2.1.4
   H(+) + CoA + itaconate(2-) + GTP ⇌ itaconyl-CoA(5-) + GDP(2-) + phosphate  (intracellular)
   Genes: MetaCyc_GHHY_2262_MONOMER

557. MNXR63988_i, EC 1.17.4.-
   H2O + dGDP + an oxidized NrdH glutaredoxin-like protein ⇌ GDP(2-) + a reduced NrdH glutaredoxin-like protein  (intracellular)

558. MNXR62119_i, EC 1.17.4.-
   CDP + an oxidized NrdH glutaredoxin-like protein ⇌ H2O + dCDP + a reduced NrdH glutaredoxin-like protein  (intracellular)

559. MNXR63986_i, EC 1.17.4.-
   UDP + a reduced NrdH glutaredoxin-like protein ⇌ H2O + dUDP + an oxidized NrdH glutaredoxin-like protein  (intracellular)

560. MNXR63987_i, EC 1.17.4.-
   H2O + dADP + an oxidized NrdH glutaredoxin-like protein ⇌ ADP + a reduced NrdH glutaredoxin-like protein  (intracellular)

561. MNXR62612_i
   Thiamine diphosphate + a [pyruvate dehydrogenase E2 protein] N6-S-acetyldihydrolipoyl-L-lysine ⇌ a [pyruvate dehydrogenase E2 protein] N6-lipoyl-L-lysine + 2-Hydroxyethyl-ThPP  (intracellular)
   Genes: MetaCyc_GHHY_525_MONOMER or MetaCyc_GHHY_526_MONOMER

562. 2-Acetolactate pyruvate-lyase (carboxylating), EC 2.2.1.6
   pyruvate + 2-Hydroxyethyl-ThPP ⇌ H(+) + 2-acetyllactate + Thiamine diphosphate  (intracellular)
   Genes: Sala_0639 or Sala_1470 or Sala_1471

563. MNXR57101_i, EC 2.7.6.2
   H(+) + AMP + Thiamine diphosphate ⇌ ATP + thiamine(1+)  (intracellular)

564. MNXR5047_i, EC 3.1.3.2
   H2O + thiamine(1+) monophosphate(2-) ⇌ thiamine(1+) + phosphate  (intracellular)
   Genes: MetaCyc_GHHY_722_MONOMER

565. GTP:GTP guanylyltransferase, EC 2.7.7.65
   2 diphosphate(3-) + c-di-GMP(2-) ⇌ 2 GTP  (intracellular)
   Genes: MetaCyc_GHHY_238_MONOMER or MetaCyc_GHHY_1408_MONOMER or MetaCyc_GHHY_1677_MONOMER or MetaCyc_GHHY_2140_MONOMER or MetaCyc_GHHY_2398_MONOMER or MetaCyc_GHHY_2769_MONOMER

566. Glycerophosphodiester glycerophosphohydrolase, EC 3.1.4.46
   H2O + glycerol 1-phosphodiester ⇌ H(+) + sn-glycerol 3-phosphate(2-) + a primary alcohol  (intracellular)
   Genes: MetaCyc_GHHY_2242_MONOMER

567. MNXR63856_i
   sn-glycerol 1-phosphate(2-) + a diacylglycerol prolipoprotein ⇌ a prolipoprotein + sn-glycerol 3-phosphate(2-)  (intracellular)
   Genes: MetaCyc_GHHY_488_MONOMER

568. MNXR55516_i, EC 1.1.5.3, 1.1.99.5
   Ubiquinone-8 + sn-glycerol 3-phosphate(2-) ⇌ ubiquinol-8 + glycerone phosphate  (intracellular)
   Genes: MetaCyc_GHHY_189_MONOMER or MetaCyc_GHHY_1683_MONOMER

569. MNXR49865_i, EC 1.1.5.3
   glycerone phosphate + an electron-transfer-related quinol ⇌ an electron-transfer-related quinone + sn-glycerol 3-phosphate(2-)  (intracellular)
   Genes: MetaCyc_GHHY_189_MONOMER or MetaCyc_GHHY_1683_MONOMER

570. RXN-13805
   hexadecanedioyl-CoA: C37H60N7O19P3S + sn-glycerol 3-phosphate(2-) ⇌ CoA + 1-C16:0-DCA-2-LPA: C19H35O9P  (intracellular)
   Genes: MetaCyc_GHHY_1433_MONOMER

571. MNXR61965_i, EC 5.3.1.12
   keto-D-fructuronate ⇌ D-glucuronate  (intracellular)
   Genes: MetaCyc_GHHY_3089_MONOMER

572. 3'-Phosphoadenylylsulfate:phenol sulfotransferase, EC 2.8.2.1
   phenol + 3'-phosphoadenosine-5'-phosphosulfate ⇌ aryl sulfate + adenosine 3',5'-bisphosphate  (intracellular)
   Genes: Sala_2372

573. 3'-phosphoadenylyl-sulfate:choline sulfotransferase, EC 2.8.2.6
   H(+) + choline sulfate + adenosine 3',5'-bisphosphate ⇌ 3'-phosphoadenosine-5'-phosphosulfate + choline  (intracellular)
   Genes: Sala_2372

574. 3'-Phosphoadenylyl-sulfate:benzenamine N-sulfotransferase, EC 2.8.2.3
   H(+) + adenosine 3',5'-bisphosphate + benzenamine sulfate(1-) ⇌ 3'-phosphoadenosine-5'-phosphosulfate + aniline  (intracellular)
   Genes: Sala_2372

575. 3-mercaptopyruvate:cyanide sulfurtransferase, EC 2.8.1.2
   H(+) + pyruvate + isothiocyanic acid ⇌ H(+) + 3-mercaptopyruvate + hydrogen cyanide  (intracellular)
   Genes: MetaCyc_GHHY_3104_MONOMER

576. MNXR6776_i, EC 4.1.1.31
   oxaloacetate + phosphate ⇌ bicarbonate + phosphoenolpyruvate  (intracellular)
   Genes: MetaCyc_GHHY_3124_MONOMER

577. MNXR61613_i, EC 2.7.3.9
   pyruvate + 3'-phospho-L-histidine ⇌ a [protein]-L-histidine + phosphoenolpyruvate  (intracellular)
   Genes: MetaCyc_GHHY_2182_MONOMER

578. MNXR19579_i, EC 2.7.13.3
   H(+) + a protein N-phospho-L-histidine + ADP ⇌ ATP + a [protein]-L-histidine  (intracellular)
   Genes: MetaCyc_GHHY_402_MONOMER or MetaCyc_GHHY_1175_MONOMER

579. MNXR61828_i, EC 2.5.1.57
   H2O + phosphoenolpyruvate + an N-acyl-D-mannosamine 6-phosphate ⇌ N-acylneuraminate 9-phosphate + phosphate  (intracellular)
   Genes: MetaCyc_GHHY_1595_MONOMER or MetaCyc_GHHY_1599_MONOMER

580. MNXR22800_i
   2 a biotinylated [BCCP monomer] ⇌ a biotinylated [BCCP dimer]  (intracellular)

581. MNXR22237_i, EC 3.1.1.1
   H2O + an all-trans-retinyl ester ⇌ oleate + all-trans-retinol  (intracellular)
   Genes: MetaCyc_GHHY_1860_MONOMER

582. MNXR21031_i
   (5-hydroxyindol-3-yl)acetaldehyde + L-cysteine zwitterion ⇌ 5-hydroxyindole thiazolidine carboxylate + H2O  (intracellular)

583. MNXR22557_i
   pyruvate + hydroxylamine ⇌ H2O + pyruvate oxime  (intracellular)

584. MNXR23192_i
   H(+) + HSO(3)(-) ⇌ HSO(3)(-)  (intracellular)

585. MNXR21002_i, EC 3.1.1.1
   H(+) + methanol + indole-3-acetate ⇌ methyl indole-3-acetate + H2O  (intracellular)
   Genes: MetaCyc_GHHY_1860_MONOMER

586. citrate hydroxymutase, EC 4.2.1.3
   isocitrate(3-) ⇌ citrate  (intracellular)
   Genes: Sala_2096

587. 3-isopropylmalate dehydratase, EC 4.2.1.33
   (2S)-2-isopropylmalate(2-) ⇌ (2R,3S)-3-isopropylmalate(2-)  (intracellular)
   Genes: Sala_2129 or Sala_2131 or MetaCyc_GHHY_2162_MONOMER or MetaCyc_GHHY_2160_MONOMER

588. MNXR2850_i, EC 5.3.1.12
   D-galacturonate ⇌ D-tagaturonate  (intracellular)
   Genes: MetaCyc_GHHY_3089_MONOMER

589. MNXR63871_i
   ADP + single-stranded DNA + phosphate ⇌ a supercoiled duplex DNA + ATP  (intracellular)
   Genes: MetaCyc_GHHY_56_MONOMER or MetaCyc_GHHY_157_MONOMER or MetaCyc_GHHY_158_MONOMER or MetaCyc_GHHY_436_MONOMER or MetaCyc_GHHY_440_MONOMER or MetaCyc_GHHY_768_MONOMER or MetaCyc_GHHY_1428_MONOMER or MetaCyc_GHHY_2370_MONOMER or MetaCyc_GHHY_2685_MONOMER or MetaCyc_GHHY_3054_MONOMER

590. MNXR22554_i, EC 3.5.3.1
   H(+) + urea + L-canaline ⇌ L-canavanine + H2O  (intracellular)
   Genes: MetaCyc_GHHY_1748_MONOMER

591. 3-Hydroxy-2-methylpropanoyl-CoA hydrolase, EC 3.1.2.4
   H(+) + CoA + 3-hydroxy-2-isobutyrate ⇌ 3-hydroxy-2-methylpropanoyl-CoA(4-) + H2O  (intracellular)
   Genes: MetaCyc_GHHY_3097_MONOMER

592. MNXR62029_i, EC 4.2.1.17
   H2O + methylacrylyl-CoA ⇌ 3-hydroxy-2-methylpropanoyl-CoA(4-)  (intracellular)
   Genes: MetaCyc_GHHY_297_MONOMER or MetaCyc_GHHY_858_MONOMER or MetaCyc_GHHY_859_MONOMER or MetaCyc_GHHY_882_MONOMER or MetaCyc_GHHY_915_MONOMER or MetaCyc_GHHY_1501_MONOMER or MetaCyc_GHHY_1657_MONOMER or MetaCyc_GHHY_1834_MONOMER or MetaCyc_GHHY_3097_MONOMER or MetaCyc_GHHY_3098_MONOMER or MetaCyc_GHHY_223_MONOMER or MetaCyc_GHHY_583_MONOMER or MetaCyc_GHHY_737_MONOMER or MetaCyc_GHHY_947_MONOMER

593. MNXR49662_i, EC 3.2.1.4
   cellodextrin ⇌ cellulose + H2O  (intracellular)
   Genes: MetaCyc_GHHY_754_MONOMER or MetaCyc_GHHY_766_MONOMER

594. MNXR22368_i, EC 5.3.3.1
   3-oxo-24-ethyl-cholest-5-ene ⇌ 3-oxo-24-ethyl-cholest-4-ene  (intracellular)

595. MNXR37344_i, EC 3.1.3.25
   H2O + myo-inositol monophosphate ⇌ myo-inositol + phosphate  (intracellular)
   Genes: MetaCyc_GHHY_1323_MONOMER

596. MNXR58022_i, EC 3.1.3.25
   H2O + 1D-myo-inositol 6-phosphate(2-) ⇌ myo-inositol + phosphate  (intracellular)

597. MNXR62244_i, EC 3.1.3.25
   myo-inositol + phosphate ⇌ 1D-myo-inositol (5)-monophosphate + H2O  (intracellular)

598. MNXR63326_i
   H2O + 1D-myo-inositol (2) monophosphate ⇌ myo-inositol + phosphate  (intracellular)

599. MNXR20666_i, EC 3.1.3.48
   H2O + a protein-L-tyrosine phosphate ⇌ a [protein]-L-tyrosine + phosphate  (intracellular)
   Genes: MetaCyc_GHHY_819_MONOMER or MetaCyc_GHHY_1246_MONOMER or MetaCyc_GHHY_2372_MONOMER or MetaCyc_GHHY_2574_MONOMER

600. MNXR19561_i, EC 2.7.10.1, 2.7.10.2
   H(+) + ADP + a protein-L-tyrosine phosphate ⇌ ATP + a [protein]-L-tyrosine  (intracellular)
   Genes: MetaCyc_GHHY_1602_MONOMER or MetaCyc_GHHY_1956_MONOMER

601. MNXR24206_i, EC 2.7.7.-
   an insertion sequence element IS30 ⇌ an insertion sequence IS30 with integrated transposon  (intracellular)
   Genes: MetaCyc_GHHY_68_MONOMER or MetaCyc_GHHY_392_MONOMER

602. MNXR20082_i, EC 3.2.2.7
   H2O + adenosine ⇌ adenine + aldehydo-D-ribose  (intracellular)

603. MNXR22786_i
   H(+) + ribose-1-arsenate + dihydrolipoate ⇌ lipoate + aldehydo-D-ribose + arsenite(1-)  (intracellular)
   Genes: MetaCyc_GHHY_1852_MONOMER or MetaCyc_GHHY_2439_MONOMER or MetaCyc_GHHY_2573_MONOMER

604. MNXR24255_i
   beta-D-ribose ⇌ aldehydo-D-ribose  (intracellular)

605. MNXR5507_i, EC 3.2.2.-
   H2O + cytidine ⇌ aldehydo-D-ribose + cytosine  (intracellular)

606. MNXR6175_i, EC 3.2.2.3
   H2O + uridine ⇌ uracil + aldehydo-D-ribose  (intracellular)

607. MNXR24137_i, EC 3.2.2.27
   uracil + an AP(apurinic or apyrimidinic) site created by glycosylic bond cleavage ⇌ a DNA with uracil  (intracellular)
   Genes: MetaCyc_GHHY_2414_MONOMER

608. MNXR37313_i
   beta-D-glucose 1-phosphate(2-) ⇌ alpha-D-glucose 1-phosphate(2-)  (intracellular)

609. MNXR61973_i, EC 2.4.1.1
   limit dextrin + alpha-D-glucose 1-phosphate(2-) ⇌ glycogen + phosphate  (intracellular)

610. MNXR63918_i, EC 3.1.2.-
   H2O + 3-trans,5-cis-tetradecadienoyl-CoA ⇌ H(+) + CoA + 3-trans,5-cis-tetradecadienoate  (intracellular)

611. MNXR63919_i
   3-trans,5-cis-tetradecadienoyl-CoA ⇌ 2-trans,5-cis-tetradecadienoyl-CoA  (intracellular)

612. MNXR24269_i
   H2O + 2-trans,5-cis-tetradecadienoyl-CoA ⇌ 3-hydroxy-5-cis-tetradecenoyl-CoA  (intracellular)
   Genes: MetaCyc_GHHY_297_MONOMER or MetaCyc_GHHY_858_MONOMER or MetaCyc_GHHY_859_MONOMER or MetaCyc_GHHY_882_MONOMER or MetaCyc_GHHY_915_MONOMER or MetaCyc_GHHY_1501_MONOMER or MetaCyc_GHHY_1657_MONOMER or MetaCyc_GHHY_1834_MONOMER or MetaCyc_GHHY_3097_MONOMER or MetaCyc_GHHY_3098_MONOMER

613. MNXR20822_i, EC 2.3.1.-
   a (R)-3-hydroxycerotoyl-[acp] ⇌ a trans-hexacos-2-enoyl-[acp] + H2O  (intracellular)

614. MNXR62348_i, EC 3.4.16.4
   a peptidoglycan dimer (meso-diaminopimelate containing) + 2 H2O ⇌ a peptidoglycan with D,D cross-links (meso-diaminopimelate containing) + 2 D-alanine zwitterion + Undecaprenyl diphosphate  (intracellular)
   Genes: MetaCyc_GHHY_1264_MONOMER

615. MNXR62358_i, EC 3.4.16.4
   H(+) + a peptidoglycan with D,D cross-link (E. faecium) + 4 D-alanine zwitterion + Undecaprenyl diphosphate ⇌ 2 a peptidoglycan dimer (E. faeciums) + 3 H2O  (intracellular)
   Genes: MetaCyc_GHHY_1264_MONOMER

616. MNXR62357_i, EC 2.4.1.129
   H(+) + a peptidoglycan dimer (E. faeciums) + Undecaprenyl diphosphate ⇌ 2 N-acetylmuramoyl-L-alanyl-D-isoglutaminyl-N-(β-D-asparaginyl)-L-lysyl-D-alanyl-D-alanine-diphosphoundecaprenyl-N-acetylglucosamine  (intracellular)
   Genes: MetaCyc_GHHY_1652_MONOMER or MetaCyc_GHHY_1916_MONOMER or MetaCyc_GHHY_3018_MONOMER

617. MNXR62278_i, EC 3.4.16.4
   H(+) + a peptidoglycan with D,D cross-link (S. aureus) + 4 D-alanine zwitterion + Undecaprenyl diphosphate ⇌ 2 a peptidoglycan dimer (S. aureus) + 3 H2O  (intracellular)
   Genes: MetaCyc_GHHY_1264_MONOMER

618. MNXR62347_i, EC 2.4.1.129
   H(+) + a peptidoglycan dimer (S. aureus) + Undecaprenyl diphosphate ⇌ 2 undecaprenyldiphospho-N-acetyl-(N-acetylglucosaminyl)muramoyl-L-alanyl-D-isoglutaminyl-(glycyl)5-L-lysyl-D-alanyl-D-alanine  (intracellular)
   Genes: MetaCyc_GHHY_1652_MONOMER or MetaCyc_GHHY_1916_MONOMER or MetaCyc_GHHY_3018_MONOMER

619. MNXR19851_i, EC 3.4.16.4
   D-alanine zwitterion + a N-acetylglucosamine--N-acetylmuramyl-(tetrapeptide) pyrophosphoryl-undecaprenol ⇌ a lipid II + H2O  (intracellular)
   Genes: MetaCyc_GHHY_1264_MONOMER

620. MNXR21182_i
   4 H2O + 2 a peptidoglycan dimer (mycobacteria) ⇌ H(+) + a peptidoglycan with D,D cross-links (mycobacteria) + 4 D-alanine zwitterion + ω, mono-trans,octa-cis-decaprenyl diphosphate  (intracellular)
   Genes: MetaCyc_GHHY_3018_MONOMER

621. MNXR21372_i, EC 2.4.1.-
   H(+) + ω, mono-trans,octa-cis-decaprenyl diphosphate + a peptidoglycan dimer (mycobacteria) ⇌ 2 N-acetylglucosamine--N-acetylmuramyl-(pentapeptide) pyrophosphoryl-decaprenol  (intracellular)
   Genes: MetaCyc_GHHY_3018_MONOMER

622. MNXR62270_i, EC 2.4.1.227
   H(+) + N-acetylglucosamine--N-acetylmuramyl-(pentapeptide) pyrophosphoryl-decaprenol + UDP ⇌ N-acetylmuramoyl-pentapeptide-diphospho-decaprenol + UDP-N-acetyl-alpha-D-glucosamine(2-)  (intracellular)
   Genes: MetaCyc_GHHY_1910_MONOMER

623. MNXR62269_i, EC 2.7.8.-
   UDP-N-acetylmuramoyl-L-alanyl-D-glutamyl-6-carboxy-L-lysyl-D-alanyl-D-alanine + trans,octacis-decaprenyl phosphate ⇌ N-acetylmuramoyl-pentapeptide-diphospho-decaprenol + UMP(2-)  (intracellular)
   Genes: MetaCyc_GHHY_1913_MONOMER

624. MNXR37391_i, EC 2.7.8.13
   ditrans,octacis-undecaprenyl phosphate + UDP-N-acetylmuramoyl-L-alanyl-γ-D-glutamyl-L-lysyl-D-alanine ⇌ N-acetylmuramoyl-L-alanyl-γ-D-glutamyl-L-lysyl- D-alanyl-diphosphoundecaprenol + UMP(2-)  (intracellular)
   Genes: MetaCyc_GHHY_1913_MONOMER

625. MNXR62354_i, EC 2.4.1.227
   H(+) + N-acetylmuramoyl-L-alanyl-D-glutamyl-L-lysyl-D-alanine-diphosphoundecaprenyl-N-acetylglucosamine + UDP ⇌ N-acetylmuramoyl-L-alanyl-γ-D-glutamyl-L-lysyl- D-alanyl-diphosphoundecaprenol + UDP-N-acetyl-alpha-D-glucosamine(2-)  (intracellular)
   Genes: MetaCyc_GHHY_1910_MONOMER

626. MNXR36198_i, EC 2.7.8.13
   UDP-N-acetylmuramoyl-L-alanyl-gamma-D-glutamyl-L-lysyl-D-alanyl-D-alanine(3-) + ditrans,octacis-undecaprenyl phosphate ⇌ undecaprenyldiphosphonato-N-acetylmuramoyl-L-alanyl-D-gamma-glutamyl-L-lysyl-D-alanyl-D-alanine + UMP(2-)  (intracellular)
   Genes: MetaCyc_GHHY_1913_MONOMER

627. MNXR61617_i, EC 2.7.8.6
   UMP(2-) + α-D-galactosyl-diphosphoundecaprenol ⇌ ditrans,octacis-undecaprenyl phosphate + UDP-alpha-D-galactose  (intracellular)
   Genes: MetaCyc_GHHY_954_MONOMER

628. MNXR21181_i
   4 H2O + 2 a peptidoglycan dimer (mycobacteria) ⇌ H(+) + a peptidoglycan with L,D cross-links (mycobacteria) + 4 D-alanine zwitterion + ω, mono-trans,octa-cis-decaprenyl diphosphate  (intracellular)

629. MNXR61525_i, EC 2.4.1.129
   undecaprenyldiphosphonato-N-acetyl-(N-acetylglucosaminyl)muramoyl-L-alanyl-gamma-D-glutamyl-L-lysyl-D-alanyl-D-alanine + peptidoglycan ⇌ peptidoglycan + Undecaprenyl diphosphate  (intracellular)
   Genes: MetaCyc_GHHY_1652_MONOMER or MetaCyc_GHHY_1916_MONOMER or MetaCyc_GHHY_3018_MONOMER

630. MNXR63920_i, EC 2.4.1.129
   H(+) + a peptidoglycan dimer (meso-diaminopimelate containing) + Undecaprenyl diphosphate ⇌ 2 N-acetylmuramoyl-L-alanyl-D-glutamyl-meso-2,6-diaminopimelyl-D-alanyl-D-alanine-diphosphoundecaprenyl-N-acetylglucosamine  (intracellular)
   Genes: MetaCyc_GHHY_1652_MONOMER or MetaCyc_GHHY_1916_MONOMER or MetaCyc_GHHY_3018_MONOMER

631. MNXR62355_i, EC 2.4.1.129
   H(+) + a peptidoglycan dimer (tetrapeptide) + Undecaprenyl diphosphate ⇌ 2 N-acetylmuramoyl-L-alanyl-D-isoglutaminyl-N-(β-D-asparaginyl)-L-lysyl-D-alanine-diphosphoundecaprenyl-N-acetylglucosamine  (intracellular)
   Genes: MetaCyc_GHHY_1652_MONOMER or MetaCyc_GHHY_1916_MONOMER or MetaCyc_GHHY_3018_MONOMER

632. MNXR63002_i
   2-Hydroxy-2,4-pentadienoate ⇌ (3Z)-2-oxopent-3-enoate  (intracellular)

633. MNXR24096_i, EC 1.14.13.105
   H(+) + 3-isopropenyl-6-oxoheptanoate ⇌ 7-hydroxy-4-isopropenyl-7-methyloxepan-2-one  (intracellular)

634. MNXR9196_i, EC 5.4.99.19
   a 16S rRNA pseudouridine516 ⇌ a 16S rRNA uridine516  (intracellular)
   Genes: MetaCyc_GHHY_1064_MONOMER or MetaCyc_GHHY_2336_MONOMER

635. MNXR24324_i, EC 3.1.13.1
   AMP + RNase II substrate with no poly-A tail ⇌ RNase II poly-A substrate mRNA  (intracellular)
   Genes: MetaCyc_GHHY_1944_MONOMER or MetaCyc_GHHY_3214_MONOMER or MetaCyc_GHHY_1238_MONOMER

636. MNXR62026_i, EC 2.1.2.9
   (6S)-5,6,7,8-tetrahydrofolate + N-formylmethionyl-tRNA(fMet) ⇌ 10-formyltetrahydrofolate(2-) + L-methionyl-tRNA(fMet)  (intracellular)
   Genes: MetaCyc_GHHY_248_MONOMER

637. MNXR63184_i
   2-acylglycerol ⇌ a monoacylglycerol  (intracellular)

638. MNXR22480_i, EC 3.2.1.1
   H2O + a long-linear glucan ⇌ a short glucan  (intracellular)
   Genes: MetaCyc_GHHY_184_MONOMER

639. MNXR22478_i, EC 3.2.1.1
   starch + H2O ⇌ a large-branched glucan  (intracellular)
   Genes: MetaCyc_GHHY_184_MONOMER

640. MNXR34830_i
   H(+) + ADP + sphingosine-1-phosphate ⇌ sphingosine(1+) + ATP  (intracellular)
   Genes: MetaCyc_GHHY_2276_MONOMER

641. MNXR22022_i, EC 3.1.1.1
   H2O + benzyl-6-hydroxy-2-cyclohexene-on-oyl ⇌ H(+) + benzyl alcohol + 6-hydroxy-2-cyclohexen-one-carboxylate  (intracellular)
   Genes: MetaCyc_GHHY_1860_MONOMER

642. MNXR22021_i, EC 3.1.1.1
   H2O + salicyl-6-hydroxy-2-cyclohexene-on-oyl ⇌ H(+) + salicyl alcohol + 6-hydroxy-2-cyclohexen-one-carboxylate  (intracellular)
   Genes: MetaCyc_GHHY_1860_MONOMER

643. MNXR62032_i, EC 5.1.99.1
   (S)-methylmalonyl-CoA ⇌ (R)-methylmalonyl-CoA  (intracellular)
   Genes: MetaCyc_GHHY_1227_MONOMER

644. MNXR2316_i, EC 6.3.3.2
   (6R)-5,10-methenyltetrahydrofolate + ADP + phosphate ⇌ (6S)-5-formyltetrahydrofolate(2-) + ATP  (intracellular)
   Genes: MetaCyc_GHHY_1332_MONOMER

645. MNXR63890_i, EC 3.2.1.52
   N-acetyl-beta-D-glucosamine + 1,6-anhydro-N-acetyl-beta-muramate ⇌ N-acetyl-β-D-glucosamine(anhydrous)-N-acetylmuramate + H2O  (intracellular)
   Genes: MetaCyc_GHHY_1147_MONOMER

646. MNXR24228_i, EC 3.5.1.28
   GlcNAc-1,6-anhMurNAc-L-Ala-γ-D-Glu-DAP-D-Ala + H2O ⇌ N-acetyl-β-D-glucosamine(anhydrous)-N-acetylmuramate + L-alanyl-gamma-D-glutamyl-meso-diaminopimelate-D-alanine  (intracellular)
   Genes: MetaCyc_GHHY_1760_MONOMER or MetaCyc_GHHY_3215_MONOMER

647. D-glycero-beta-D-manno-heptose-7-phosphate aldose-ketose-isomerase, EC 5.3.1.28
   sedoheptulose 7-phosphate(2-) ⇌ D-glycero-D-manno-heptose 7-phosphate  (intracellular)
   Genes: MetaCyc_GHHY_3251_MONOMER

648. MNXR62415_i, EC 3.2.1.52
   H2O + an N-acetyl-D-galactosalaminyl-[glycoprotein] ⇌ Polysaccharide + N-acetyl-beta-D-galactosamine  (intracellular)
   Genes: MetaCyc_GHHY_1147_MONOMER

649. MNXR62645_i, EC 3.2.1.52
   H2O + beta-D-GlcpNAc-(1->4)-beta-D-GlcpNAc-(1->4)-beta-D-GlcpNAc ⇌ N-acetyl-D-glucosamine + N,N'-diacetylchitobiose  (intracellular)
   Genes: MetaCyc_GHHY_1147_MONOMER

650. MNXR24139_i, EC 3.2.2.23
   an AP(apurinic or apyrimidinic) site created by glycosylic bond cleavage ⇌ a damaged DNA (purine or pyrimidine)  (intracellular)
   Genes: MetaCyc_GHHY_3229_MONOMER

651. MNXR20312_i
   a protein with oxidized disulfide bonds ⇌ a protein with reduced sulfide groups  (intracellular)
   Genes: MetaCyc_GHHY_222_MONOMER or MetaCyc_GHHY_500_MONOMER or MetaCyc_GHHY_729_MONOMER or MetaCyc_GHHY_2111_MONOMER or MetaCyc_GHHY_3212_MONOMER

652. MNXR62606_i, EC 3.1.1.29
   H2O + Asn-tRNA(Asn) ⇌ 2 H(+) + L-asparagine zwitterion + tRNA(Asn)  (intracellular)
   Genes: MetaCyc_GHHY_1640_MONOMER

653. MNXR19655_i, EC 3.1.22.4
   DNA combined with exogenous DNA to form a recombinational junction ⇌ resolution of recombinational junction formation of two intact strands  (intracellular)
   Genes: MetaCyc_GHHY_336_MONOMER or MetaCyc_GHHY_931_MONOMER or MetaCyc_GHHY_333_MONOMER

654. MNXR21744_i, EC 5.4.99.23
   a 23S rRNA pseudouridine1911/1915/1917 ⇌ a 23S rRNA uridine1911/1915/1917  (intracellular)
   Genes: MetaCyc_GHHY_2133_MONOMER

655. MNXR24544_i, EC 2.3.1.-
   a (R)-3-hydroxylignoceroyl-[acp] ⇌ a trans-tetracos-2-enoyl-[acp] + H2O  (intracellular)

656. MNXR24494_i, EC 2.3.1.-
   a (R)-3-hydroxyarachidoyl-[acp] ⇌ a trans-eicos-2-enoyl-[acp] + H2O  (intracellular)

657. MNXR48354_i, EC 5.4.99.12
   a tRNA pseudouridine38-40 ⇌ a tRNA uridine38-40  (intracellular)
   Genes: MetaCyc_GHHY_247_MONOMER

658. MNXR20475_i, EC 2.7.1.95
   H(+) + a kanamycin-3-phosphate + ADP ⇌ kanamycins + ATP  (intracellular)
   Genes: MetaCyc_GHHY_160_MONOMER or MetaCyc_GHHY_867_MONOMER or MetaCyc_GHHY_900_MONOMER or MetaCyc_GHHY_1790_MONOMER or MetaCyc_GHHY_1886_MONOMER or MetaCyc_GHHY_3115_MONOMER

659. MNXR63873_i, EC 2.7.7.-
   single-stranded DNA ⇌ a short RNA Segment  (intracellular)
   Genes: MetaCyc_GHHY_985_MONOMER

660. MNXR61953_i, EC 3.1.1.25
   H(+) + D-galactonate ⇌ D-glucono-1,4-lactone + H2O  (intracellular)

661. beta-Lactamhydrolase, EC 3.5.2.6
   beta-lactam + H2O ⇌ a substituted β-amino acid  (intracellular)
   Genes: MetaCyc_GHHY_3112_MONOMER or MetaCyc_GHHY_174_MONOMER

662. MNXR56429_i, EC 3.1.3.3
   H(+) + serine zwitterion + phosphate ⇌ H(+) + O-phosphonatooxyserine(2-) + H2O  (intracellular)
   Genes: MetaCyc_GHHY_1482_MONOMER

663. MNXR61929_i, EC 4.1.99.3
   cyclobutadipyrimidine ⇌ DNA-Adjacent-Pyrimidines  (intracellular)
   Genes: MetaCyc_GHHY_1003_MONOMER

664. MNXR1986_i, EC 3.1.2.2, 3.1.2.20
   H2O + myristoyl-CoA(4-) ⇌ H(+) + CoA + myristate  (intracellular)
   Genes: MetaCyc_GHHY_1457_MONOMER

665. MNXR49336_i, EC 5.2.1.8
   peptidylproline (ω = 180) ⇌ peptidylproline (ω = 0)  (intracellular)
   Genes: MetaCyc_GHHY_1155_MONOMER or MetaCyc_GHHY_1426_MONOMER or MetaCyc_GHHY_2225_MONOMER

666. MNXR1984_i, EC 3.1.2.2, 3.1.2.20
   H2O + decanoyl-CoA ⇌ H(+) + caprate + CoA  (intracellular)

667. MNXR1985_i, EC 2.3.1.16, 3.1.2.2, 3.1.2.20
   H2O + lauroyl-CoA(4-) ⇌ H(+) + CoA + laurate  (intracellular)

668. MNXR20037_i, EC 5.3.3.14
   a cis-Δ3-decenoyl-[acp] ⇌ a trans-Δ2-decenoyl-[acp]  (intracellular)

669. MNXR19906_i, EC 3.4.21.88
   cleaved repressor LexA ⇌ repressor LexA  (intracellular)
   Genes: MetaCyc_GHHY_836_MONOMER

670. MNXR24194_i, EC 5.99.1.-
   a DNA segment ⇌ a DNA segment in reverse orientation  (intracellular)
   Genes: MetaCyc_GHHY_1750_MONOMER

671. MNXR22310_i, EC 5.3.3.1
   cholest-4-en-3-one ⇌ cholest-5-en-3-one  (intracellular)

672. MNXR20028_i, EC 4.2.99.18
   a 3'-terminal unsaturated sugar + a 5'-phosphopolynucleotide ⇌ a DNA containing abasic site  (intracellular)
   Genes: MetaCyc_GHHY_2785_MONOMER

673. MNXR61838_i, EC 5.99.1.3
   ATP + double-stranded DNA ⇌ a negatively supercoiled DNA + ADP + phosphate  (intracellular)
   Genes: MetaCyc_GHHY_1171_MONOMER or MetaCyc_GHHY_1097_MONOMER or MetaCyc_GHHY_3014_MONOMER

674. MNXR20040_i, EC 5.99.1.2
   a negatively supercoiled DNA ⇌ a relaxed DNA  (intracellular)
   Genes: MetaCyc_GHHY_2139_MONOMER or MetaCyc_GHHY_1218_MONOMER

675. MNXR24190_i, EC 6.5.1.-
   a 3' half-tRNA molecule with a hydroxyl on its 5' end ⇌ a ligated tRNA  (intracellular)
   Genes: MetaCyc_GHHY_818_MONOMER

676. BIOMASS_REACTION
   glycine + L-tyrosine zwitterion + L-aspartate(1-) + L-lysinium(1+) + L-threonine zwitterion + L-isoleucine zwitterion + L-leucine zwitterion + L-valine zwitterion + L-argininium(1+) + L-asparagine zwitterion + glutamate(1-) + L-glutamine zwitterion + L-proline + L-histidine zwitterion + L-alanine zwitterion + L-serine + L-cysteine zwitterion + L-methionine zwitterion + L-phenylalanine + L-tryptophan zwitterion + AMP + GMP(3-) + CMP + UMP(2-) + dAMP + dGMP(2-) + dCMP(2-) + dTMP + glycogen + ATP → ADP + phosphate + biomass  (biomass)

677. MNXR62024_i, EC 1.3.8.-
   H(+) + isobutyryl-CoA + FAD ⇌ H(+) + FADH2 + methylacrylyl-CoA  (intracellular)
   Genes: MetaCyc_GHHY_881_MONOMER

678. MNXR19827_i, EC 3.4.11.-, 3.4.11.2, 3.4.21.-
   polypeptide ⇌ 2 polypeptide  (intracellular)
   Genes: MetaCyc_GHHY_475_MONOMER

679. MNXR20651_i, EC 2.7.4.1
   ATP + long chain polyphosphate ⇌ long chain polyphosphate + ADP  (intracellular)
   Genes: MetaCyc_GHHY_1779_MONOMER